Fatty acid biosynthesis in Bilophila sp. 4_1_30
Subsystem of 693988.0 (lanl/friendlyNets), a genome-scale metabolic model of Bilophila sp. 4_1_30. It holds 32 reactions and 13 genes.
The model file names no subsystems; reactions are grouped by the subsystem or pathway that their identifiers have in BiGG, VMH, KEGG or MetaCyc, so a group may be only a fragment of its pathway.

1. (3R)-3-Hydroxybutanoyl-[acyl-carrier-protein] hydro-lyase, EC 2.3.1.85, 2.3.1.86, 4.2.1.58
   (R)-3-Hydroxyoctanoyl-[acyl-carrier protein] ⇌ (2E)-Octenoyl-[acp] + H2O  (cytosol)
   Genes: EGW42075.1

2. Octanoyl-[acyl-carrier protein]:malonyl-CoA C-acyltransferase(decarboxylating, oxoacyl- and enoyl-reducing), EC 1.3.1.9, 2.3.1.86
   NADH + H+ + (2E)-Octenoyl-[acp] → NAD + Octanoyl-ACP  (cytosol)
   Genes: EGW43737.1

3. Octanoyl-[acyl-carrier protein]:malonyl-[acyl-carrier-protein] C-acyltransferase (decarboxylating), EC 2.3.1.179, 2.3.1.180, 2.3.1.41
   Octanoyl-ACP + Malonyl-acyl-carrierprotein- → CO2 + 3-oxodecanoyl-acp + ACP  (cytosol)
   Genes: EGW42615.1 or EGW43235.1

4. (3R)-3-Hydroxydecanoyl-[acyl-carrier-protein]:NADP+ oxidoreductase, EC 1.1.1.100, 2.3.1.85, 2.3.1.86
   (R)-3-Hydroxydecanoyl-[acyl-carrier protein] + NADP ⇌ 3-oxodecanoyl-acp + NADPH + H+  (cytosol)
   Genes: EGW43233.1 or EGW43516.1

5. [Acyl-carrier-protein] acetyltransferase
   hexadecanoyl-acp + CoA + H+ ⇌ Palmitoyl-CoA + ACP  (cytosol)
   Genes: EGW42778.1

6. Malonyl-CoA:[acyl-carrier-protein] S-malonyltransferase, EC 2.3.1.39, 2.3.1.85, 2.3.1.86
   H+ + Malonyl-CoA + ACP ⇌ CoA + Malonyl-acyl-carrierprotein-  (cytosol)
   Genes: EGW42778.1 or EGW43234.1

7. butyryl-[acyl-carrier protein]:malonyl-[acyl-carrier-protein] C-acyltransferase (decarboxylating), EC 2.3.1.179, 2.3.1.180, 2.3.1.41
   Butyryl-ACP + Malonyl-acyl-carrierprotein- → 3-Oxohexanoyl-[acp] + CO2 + ACP  (cytosol)
   Genes: EGW42615.1 or EGW43235.1

8. (3R)-3-Hydroxyhexanoyl-[acyl-carrier-protein]:NADP+ oxidoreductase, EC 1.1.1.100, 2.3.1.85, 2.3.1.86
   D-3-Hydroxyhexanoyl-[acp] + NADP ⇌ NADPH + 3-Oxohexanoyl-[acp]  (cytosol)
   Genes: EGW43233.1 or EGW43516.1

9. acetyl-CoA:[acyl-carrier-protein] S-acetyltransferase, EC 2.3.1.179, 2.3.1.180, 2.3.1.38
   Acetyl-CoA + ACP ⇌ CoA + Acetyl-ACP  (cytosol)
   Genes: EGW43234.1

10. Acyl-[acyl-carrier-protein]:malonyl-[acyl-carrier-protein] C-acyltransferase (decarboxylating), EC 2.3.1.179, 2.3.1.180, 2.3.1.41
   Acetyl-ACP + Malonyl-acyl-carrierprotein- → CO2 + Acetoacetyl-ACP + ACP  (cytosol)
   Genes: EGW42615.1 or EGW43235.1

11. (3R)-3-Hydroxybutanoyl-[acyl-carrier protein]:NADP+ oxidoreductase, EC 1.1.1.100, 2.3.1.85, 2.3.1.86
   NADP + (R)-3-Hydroxybutanoyl-[acyl-carrier protein] ⇌ NADPH + Acetoacetyl-ACP  (cytosol)
   Genes: EGW43233.1 or EGW43516.1

12. hexanoyl-[acyl-carrier protein]:malonyl-[acyl-carrier-protein] C-acyltransferase (decarboxylating), EC 2.3.1.179, 2.3.1.180, 2.3.1.41
   Hexanoyl-ACP + H+ + Malonyl-acyl-carrierprotein- → 3-oxooctanoyl-acp + CO2 + ACP  (cytosol)
   Genes: EGW42615.1 or EGW43235.1

13. (3R)-3-Hydroxyoctanoyl-[acyl-carrier-protein]:NADP+ oxidoreductase, EC 1.1.1.100, 2.3.1.85, 2.3.1.86
   NADP + (R)-3-Hydroxyoctanoyl-[acyl-carrier protein] ⇌ NADPH + H+ + 3-oxooctanoyl-acp  (cytosol)
   Genes: EGW43233.1 or EGW43516.1

14. FabH, EC 2.3.1.180
   Acetyl-CoA + Malonyl-acyl-carrierprotein- → Acetoacetyl-ACP + CoA + CO2  (cytosol)
   Genes: EGW43232.1 or EGW43273.1

15. Decanoyl-[acyl-carrier protein]:malonyl-[acyl-carrier-protein] C-acyltransferase (decarboxylating), EC 2.3.1.179, 2.3.1.180, 2.3.1.41
   Decanoyl-ACP + Malonyl-acyl-carrierprotein- → 3-oxododecanoyl-acp + CO2 + ACP  (cytosol)
   Genes: EGW42615.1 or EGW43235.1

16. (3R)-3-Hydroxydodecanoyl-[acyl-carrier-protein]:NADP+ oxidoreductase, EC 1.1.1.100, 2.3.1.85, 2.3.1.86
   D-3-Hydroxydodecanoyl-[acp] + NADP ⇌ NADPH + 3-oxododecanoyl-acp  (cytosol)
   Genes: EGW43233.1 or EGW43516.1

17. dodecanoyl-[acyl-carrier-protein]:malonyl-[acyl-carrier-protein] C-acyltransferase (decarboxylating), EC 2.3.1.179, 2.3.1.180, 2.3.1.41
   Dodecanoyl-ACP + Malonyl-acyl-carrierprotein- → 3-oxotetradecanoyl-acp + CO2 + ACP  (cytosol)
   Genes: EGW42615.1 or EGW43235.1

18. (3R)-3-Hydroxytetradecanoyl-[acyl-carrier-protein]:NADP+ oxidoreductase, EC 1.1.1.100, 2.3.1.85, 2.3.1.86
   NADP + HMA ⇌ NADPH + 3-oxotetradecanoyl-acp  (cytosol)
   Genes: EGW43233.1 or EGW43516.1

19. Tetradecanoyl-[acyl-carrier protein]:malonyl-[acyl-carrier-protein] C-acyltransferase (decarboxylating), EC 2.3.1.179, 2.3.1.180, 2.3.1.41
   Myristoyl-ACP + Malonyl-acyl-carrierprotein- → CO2 + 3-oxohexadecanoyl-acp + ACP  (cytosol)
   Genes: EGW42615.1 or EGW43235.1

20. (3R)-3-Hydroxypalmitoyl-[acyl-carrier-protein]:NADP+ oxidoreductase, EC 1.1.1.100, 2.3.1.85, 2.3.1.86
   R-3-hydroxypalmitoyl-acyl-carrierprotein- + NADP ⇌ 3-oxohexadecanoyl-acp + NADPH  (cytosol)
   Genes: EGW43233.1 or EGW43516.1

21. (3R)-3-Hydroxybutanoyl-[acyl-carrier-protein] hydro-lyase, EC 4.2.1.58
   (R)-3-Hydroxybutanoyl-[acyl-carrier protein] ⇌ But-2-enoyl-[acyl-carrier protein] + H2O  (cytosol)
   Genes: EGW42075.1

22. Butyryl-[acyl-carrier protein]:malonyl-CoA C-acyltransferase(decarboxylating, oxoacyl- and enoyl-reducing), EC 1.3.1.9, 2.3.1.86
   NADH + 2 H+ + But-2-enoyl-[acyl-carrier protein] → NAD + Butyryl-ACP  (cytosol)
   Genes: EGW43737.1

23. Decanoyl-[acyl-carrier protein]:malonyl-CoA C-acyltransferase(decarboxylating, oxoacyl- and enoyl-reducing), EC 1.3.1.9, 2.3.1.86
   (2E)-Decenoyl-[acp] + NADH + 2 H+ → NAD + Decanoyl-ACP  (cytosol)
   Genes: EGW43737.1

24. (3R)-3-Hydroxybutanoyl-[acyl-carrier-protein] hydro-lyase, EC 2.3.1.85, 2.3.1.86, 4.2.1.58
   D-3-Hydroxyhexanoyl-[acp] ⇌ (2E)-Hexenoyl-[acp] + H2O  (cytosol)
   Genes: EGW42075.1

25. Hexanoyl-[acyl-carrier protein]:malonyl-CoA C-acyltransferase(decarboxylating, oxoacyl- and enoyl-reducing), EC 1.3.1.9, 2.3.1.86
   NADH + H+ + (2E)-Hexenoyl-[acp] → NAD + Hexanoyl-ACP  (cytosol)
   Genes: EGW43737.1

26. Palmitate:CoA ligase (AMP-forming), EC 6.2.1.3
   ATP + CoA + Palmitate → PPi + AMP + H+ + Palmitoyl-CoA  (cytosol)
   Genes: EGW42883.1 or EGW45207.1

27. (3R)-3-Hydroxybutanoyl-[acyl-carrier-protein] hydro-lyase, EC 2.3.1.85, 2.3.1.86, 4.2.1.58
   D-3-Hydroxydodecanoyl-[acp] ⇌ H2O + (2E)-Dodecenoyl-[acp]  (cytosol)
   Genes: EGW42075.1

28. Dodecanoyl-[acyl-carrier protein]:malonyl-CoA C-acyltransferase(decarboxylating, oxoacyl- and enoyl-reducing), EC 1.3.1.9, 2.3.1.86
   (2E)-Dodecenoyl-[acp] + NADH + 2 H+ → Dodecanoyl-ACP + NAD  (cytosol)
   Genes: EGW43737.1

29. Acetyl-CoA:carbon-dioxide ligase (ADP-forming), EC 6.4.1.2
   ATP + Acetyl-CoA + H2CO3 → ADP + Phosphate + H+ + Malonyl-CoA  (cytosol)
   Genes: EGW45040.1 or EGW45040.1

30. Tetradecanoyl-[acyl-carrier protein]:malonyl-CoA C-acyltransferase(decarboxylating, oxoacyl- and enoyl-reducing), EC 1.3.1.9, 2.3.1.86
   (2E)-Tetradecenoyl-[acp] + NADH + 2 H+ → NAD + Myristoyl-ACP  (cytosol)
   Genes: EGW43737.1

31. (3R)-3-Hydroxypalmitoyl-[acyl-carrier-protein] hydro-lyase, EC 2.3.1.85, 2.3.1.86, 4.2.1.61
   R-3-hydroxypalmitoyl-acyl-carrierprotein- ⇌ H2O + (2E)-Hexadecenoyl-[acp]  (cytosol)
   Genes: EGW42075.1

32. Hexadecanoyl-[acyl-carrier protein]:malonyl-CoA C-acyltransferase(decarboxylating, oxoacyl- and enoyl-reducing), EC 1.3.1.9, 2.3.1.86
   (2E)-Hexadecenoyl-[acp] + NADH + H+ → NAD + hexadecanoyl-acp  (cytosol)
   Genes: EGW43737.1

Genes: EGW42075.1, EGW42615.1, EGW43235.1, EGW43737.1, EGW43232.1, EGW43273.1, EGW42778.1, EGW43233.1, EGW43516.1, EGW43234.1, EGW42883.1, EGW45207.1, EGW45040.1